One subsystem of KBase model GCF_000023925.1, a genome-scale metabolic model of Kytococcus sedentarius DSM 20547: 11 reactions and 6 genes.
The model file names no subsystems; reactions are grouped by the subsystem or pathway that their identifiers have in BiGG, VMH, KEGG or MetaCyc, so a group may be only a fragment of its pathway.

1. CoA:apo-[acyl-carrier-protein] pantetheinephosphotransferase, EC 2.7.8.-, 2.7.8.7
   CoA + apo-ACP ⇌ Adenosine 3-5-bisphosphate + ACP  (cytosol)
   Genes: KSED_RS03555

2. ATP:pantothenate 4'-phosphotransferase, EC 2.7.1.33
   ATP + PAN ⇌ ADP + H+ + 4-phosphopantothenate  (cytosol)
   Genes: KSED_RS03545

3. (R)-4'-Phosphopantothenate:L-cysteine ligase, EC 6.3.2.5
   CTP + L-Cysteine + 4-phosphopantothenate → PPi + CMP + 2 H+ + (R)-4'-Phosphopantothenoyl-L-cysteine  (cytosol)
   Genes: KSED_RS06215

4. N-[(R)-4'-Phosphopantothenoyl]-L-cysteine carboxy-lyase, EC 4.1.1.36
   H+ + (R)-4'-Phosphopantothenoyl-L-cysteine → CO2 + Phosphopantetheine  (cytosol)
   Genes: KSED_RS06215

5. ATP:pantetheine-4'-phosphate adenylyltransferase, EC 2.7.7.3
   ATP + Phosphopantetheine ⇌ PPi + Dephospho-CoA  (cytosol)
   Genes: KSED_RS05290

6. ATP:dephospho-CoA 3'-phosphotransferase, EC 2.7.1.24
   ATP + Dephospho-CoA → ADP + CoA + H+  (cytosol)
   Genes: KSED_RS06345

7. (R)-4'-Phosphopantothenate:L-cysteine ligase, EC 6.3.2.5, 6.3.2.51
   ATP + L-Cysteine + 4-phosphopantothenate → PPi + AMP + 2 H+ + (R)-4'-Phosphopantothenoyl-L-cysteine  (cytosol)
   Genes: KSED_RS06215

8. (R)-Pantoate:NADP+ 2-oxidoreductase, EC 1.1.1.169
   NADP + Pantoate ⇌ NADPH + H+ + 2-Dehydropantoate  (cytosol)
   Genes: KSED_RS04820

9. 2,3-Dihydroxy-3-methylbutanoate:NADP+ oxidoreductase (isomerizing), EC 1.1.1.86
   NADPH + H+ + ALCTT ⇌ NADP + 2,3-Dihydroxy-isovalerate  (cytosol)
   Genes: KSED_RS04820

10. 2,3-Dihydroxy-3-methylbutanoate hydro-lyase, EC 4.2.1.9
   2,3-Dihydroxy-isovalerate → H2O + 3-Methyl-2-oxobutanoate  (cytosol)

11. 5,10-Methylenetetrahydrofolate:3-methyl-2-oxobutanoate hydroxymethyltransferase, EC 2.1.2.11
   H2O + 3-Methyl-2-oxobutanoate + 5-10-Methylenetetrahydrofolate → Tetrahydrofolate + 2-Dehydropantoate  (cytosol)

Subsystem: Pantothenate and CoA biosynthesis